mbry_add_from_modelseed_3_2 (xinlia/BuildGEM): Fatty Acid Degradation
Organism: Methylocystis bryophila
7 reactions.
The model file names no subsystems; reactions are grouped by the subsystem or pathway that their identifiers have in BiGG, VMH, KEGG or MetaCyc, so a group may be only a fragment of its pathway.

- (S)-3-Hydroxybutyryl-CoA + NAD <=> Acetoacetyl-CoA + NADH + H+ in the cytosol. (S)-3-Hydroxybutanoyl-CoA:NAD+ oxidoreductase (EC 1.1.1.211, 1.1.1.35), no gene assigned.
- 2 Acetyl-CoA <=> CoA + Acetoacetyl-CoA in the cytosol. Acetyl-CoA:acetyl-CoA C-acetyltransferase (EC 2.3.1.9), no gene assigned.
- (S)-3-Hydroxybutyryl-CoA <=> Crotonyl-CoA + H2O in the cytosol. (S)-3-Hydroxybutanoyl-CoA hydro-lyase (EC 4.2.1.-, 4.2.1.17, 4.2.1.55), no gene assigned.
- Higher fatty acid + ATP + ACP <=> PPi + AMP + H+ + Acyl-[acyl-carrier protein] in the cytosol. Long-chain-fatty-acid:[acyl-carrier-protein] ligase (AMP-forming) (EC 6.2.1.20), no gene assigned.
- (S)-3-Hydroxybutyryl-CoA <=> (R)-3-Hydroxybutanoyl-CoA in the cytosol. (S)-3-Hydroxybutanoyl-CoA 3-epimerase (EC 5.1.2.3), no gene assigned.
- 1-Alcohol + NAD <=> RCHO + NADH + H+ in the cytosol. primary_alcohol:NAD+ oxidoreductase (EC 1.1.1.1, 1.1.1.71), no gene assigned.
- H2O + NAD + RCHO <=> Fatty acid + NADH + 2 H+ in the cytosol. Aldehyde:NAD+ oxidoreductase (EC 1.2.1.3, 1.2.1.5), no gene assigned.